A KEGG organism pathway
Organism: Pseudomonas aeruginosa PAO1-VE2 (Prokaryotes > Bacteria > other Gammaproteobacteria > Pseudomonas)
Projected from a reference pathway through KEGG orthologs, so not all of it need apply to this organism.

Reaction sequence 1
Step 1: Acetyl-CoA + Oxaloacetate <=> Citrate. Citrate + CoA <=> Acetyl-CoA + H2O + Oxaloacetate (R00351, EC 2.3.3.1, 2.3.3.5). Catalysed by citrate synthase: gltA (N296_1625); 2-methylcitrate synthase: N296_822.
Step 2: Citrate <=> Isocitrate. Citrate <=> cis-Aconitate + H2O (R01325, EC 4.2.1.3). Catalysed by aconitate hydratase 2 / 2-methylisocitrate dehydratase: acnB (N296_1835); aconitate hydratase A / 2-methylisocitrate dehydratase: acnA (N296_1606). Then: Isocitrate <=> cis-Aconitate + H2O (R01900, EC 4.2.1.3). Catalysed by aconitate hydratase 2 / 2-methylisocitrate dehydratase: acnB; aconitate hydratase A / 2-methylisocitrate dehydratase: acnA. Alternatively: Citrate <=> Isocitrate (R01324, EC 4.2.1.3). Catalysed by aconitate hydratase 2 / 2-methylisocitrate dehydratase: acnB; aconitate hydratase A / 2-methylisocitrate dehydratase: acnA.
Step 3: Isocitrate => 2-Oxoglutarate. Isocitrate + NADP+ <=> Oxalosuccinate + NADPH + H+ (R01899, EC 1.1.1.42). Catalysed by isocitrate dehydrogenase: icd (N296_2703), N296_2704. Then: Oxalosuccinate <=> 2-Oxoglutarate + CO2 (R00268, EC 1.1.1.42). Catalysed by isocitrate dehydrogenase: icd, N296_2704. Alternatively: Isocitrate + NADP+ <=> 2-Oxoglutarate + CO2 + NADPH + H+ (R00267, EC 1.1.1.42). Catalysed by isocitrate dehydrogenase: icd, N296_2704.
Step 4: 2-Oxoglutarate + Enzyme N6-(lipoyl)lysine => [Dihydrolipoyllysine-residue succinyltransferase] S-succinyldihydrolipoyllysine. 2-Oxoglutarate + Thiamin diphosphate <=> 3-Carboxy-1-hydroxypropyl-ThPP + CO2 (R00621, EC 1.2.4.2). Catalysed by 2-oxoglutarate dehydrogenase E1 component: sucA (N296_1630). Then: 3-Carboxy-1-hydroxypropyl-ThPP + Enzyme N6-(lipoyl)lysine <=> [Dihydrolipoyllysine-residue succinyltransferase] S-succinyldihydrolipoyllysine + Thiamin diphosphate (R03316, EC 1.2.4.2). Catalysed by 2-oxoglutarate dehydrogenase E1 component: sucA. Alternatively: 2-Oxoglutarate + Enzyme N6-(lipoyl)lysine <=> [Dihydrolipoyllysine-residue succinyltransferase] S-succinyldihydrolipoyllysine + CO2 (R01700, EC 1.2.4.2). Catalysed by 2-oxoglutarate dehydrogenase E1 component: sucA.
Step 5: [Dihydrolipoyllysine-residue succinyltransferase] S-succinyldihydrolipoyllysine <=> Succinyl-CoA + Enzyme N6-(dihydrolipoyl)lysine. Succinyl-CoA + Enzyme N6-(dihydrolipoyl)lysine <=> CoA + [Dihydrolipoyllysine-residue succinyltransferase] S-succinyldihydrolipoyllysine (R02570, EC 2.3.1.61). Catalysed by 2-oxoglutarate dehydrogenase E2 component (dihydrolipoamide succinyltransferase): sucB (N296_1631).
Step 6: Enzyme N6-(dihydrolipoyl)lysine <=> Enzyme N6-(lipoyl)lysine. Enzyme N6-(dihydrolipoyl)lysine + NAD+ <=> Enzyme N6-(lipoyl)lysine + NADH + H+ (R07618, EC 1.8.1.4). Catalysed by dihydrolipoyl dehydrogenase: lpdA (N296_1632), lpdA (N296_2323), lpdA (N296_4998).
Step 7: Succinyl-CoA <=> Succinate. ATP + Succinate + CoA <=> ADP + Orthophosphate + Succinyl-CoA (R00405, EC 6.2.1.5). Catalysed by succinyl-CoA synthetase alpha subunit: sucD (N296_1634); succinyl-CoA synthetase beta subunit: sucC (N296_1633). Alternatively: Succinyl-CoA + Acetate <=> Acetyl-CoA + Succinate (R10343, EC 2.8.3.18). Catalysed by succinyl-CoA:acetate CoA-transferase: N296_5633.
Step 8: Succinate <=> Fumarate. Quinone + Succinate <=> Hydroquinone + Fumarate (R02164, EC 1.3.5.1). Catalysed by succinate dehydrogenase flavoprotein subunit: sdhA (N296_1628); succinate dehydrogenase iron-sulfur subunit: N296_1629; succinate dehydrogenase cytochrome b subunit: sdhC (N296_1626); succinate dehydrogenase membrane anchor subunit: sdhD (N296_1627).
Step 9: Fumarate <=> (S)-Malate. (S)-Malate <=> Fumarate + H2O (R01082, EC 4.2.1.2). Catalysed by fumarate hydratase, class I: N296_4475; fumarate hydratase, class II: N296_4616, fumC (N296_881).
Step 10: (S)-Malate => Oxaloacetate. (S)-Malate + Quinone <=> Oxaloacetate + Hydroquinone (R00361, EC 1.1.5.4). Catalysed by malate dehydrogenase (quinone): mqo (N296_3575), mqo (N296_4795).

Reaction sequence 2
Step 1: Pyruvate + Thiamin diphosphate => 2-(alpha-Hydroxyethyl)thiamine diphosphate. Pyruvate + Thiamin diphosphate <=> 2-(alpha-Hydroxyethyl)thiamine diphosphate + CO2 (R00014, EC 1.2.4.1). Catalysed by pyruvate dehydrogenase E1 component: aceE (N296_5188).
Step 2: 2-(alpha-Hydroxyethyl)thiamine diphosphate + Enzyme N6-(lipoyl)lysine <=> [Dihydrolipoyllysine-residue acetyltransferase] S-acetyldihydrolipoyllysine + Thiamin diphosphate (R03270, EC 1.2.4.1). Catalysed by pyruvate dehydrogenase E1 component: aceE.
Step 3: [Dihydrolipoyllysine-residue acetyltransferase] S-acetyldihydrolipoyllysine <=> Acetyl-CoA + Enzyme N6-(dihydrolipoyl)lysine. Acetyl-CoA + Enzyme N6-(dihydrolipoyl)lysine <=> CoA + [Dihydrolipoyllysine-residue acetyltransferase] S-acetyldihydrolipoyllysine (R02569, EC 2.3.1.12). Catalysed by pyruvate dehydrogenase E2 component (dihydrolipoyllysine-residue acetyltransferase): acoC (N296_4284), aceF (N296_5189).
  Alternative to steps 1-3: Pyruvate => Acetyl-CoA. Pyruvate + CoA + NAD+ <=> Acetyl-CoA + CO2 + NADH + H+ (R00209, EC 1.2.1.104). Catalysed by pyruvate dehydrogenase E1 component: aceE; dihydrolipoyl dehydrogenase: lpdA; pyruvate dehydrogenase E2 component (dihydrolipoyllysine-residue acetyltransferase): acoC, aceF.
Step 4: Enzyme N6-(dihydrolipoyl)lysine <=> Enzyme N6-(lipoyl)lysine. Reaction R07618 (lpdA), as in step 6 of reaction sequence 1.

Further reactions
  Oxaloacetate => Phosphoenolpyruvate. ATP + Oxaloacetate <=> ADP + Phosphoenolpyruvate + CO2 (R00341, EC 4.1.1.49). Catalysed by phosphoenolpyruvate carboxykinase (ATP): pckA (N296_5370).
  Pyruvate => Oxaloacetate. ATP + Pyruvate + HCO3- <=> ADP + Orthophosphate + Oxaloacetate (R00344, EC 6.4.1.1). Catalysed by pyruvate carboxylase subunit A: accC (N296_5622); pyruvate carboxylase subunit B: oadA (N296_5621).

Compounds on the reference map, across all species
Pyruvate; Acetyl-CoA; 2-Oxoglutarate; Oxaloacetate; Succinate; Thiamin diphosphate; Phosphoenolpyruvate; Succinyl-CoA; Fumarate; (S)-Malate; Citrate; Isocitrate; cis-Aconitate; 2-(alpha-Hydroxyethyl)thiamine diphosphate; Oxalosuccinate; 3-Carboxy-1-hydroxypropyl-ThPP; Enzyme N6-(lipoyl)lysine; Enzyme N6-(dihydrolipoyl)lysine; [Dihydrolipoyllysine-residue succinyltransferase] S-succinyldihydrolipoyllysine; [Dihydrolipoyllysine-residue acetyltransferase] S-acetyldihydrolipoyllysine

Name of this pathway: Citrate cycle (TCA cycle) - Pseudomonas aeruginosa PAO1-VE2
KEGG pathway paei00020
Class: Metabolism > Carbohydrate metabolism

The citrate cycle (TCA cycle, Krebs cycle) is an important aerobic pathway for the final steps of the oxidation of carbohydrates and fatty acids. The cycle starts with acetyl-CoA, the activated form of acetate, derived from glycolysis and pyruvate oxidation for carbohydrates and from beta oxidation of fatty acids. The two-carbon acetyl group in acetyl-CoA is transferred to the four-carbon compound of oxaloacetate to form the six-carbon compound of citrate. In a series of reactions two carbons in citrate are oxidized to CO2 and the reaction pathway supplies NADH for use in the oxidative phosphorylation and other metabolic processes. The pathway also supplies important precursor metabolites including 2-oxoglutarate. At the end of the cycle the remaining four-carbon part is transformed back to oxaloacetate. According to the genome sequence data, many organisms seem to lack genes for the full cycle, but contain genes for specific segments.

Modules complete in this genome
  Citrate cycle, first carbon oxidation, oxaloacetate => 2-oxoglutarate (M00010)
  Citrate cycle, second carbon oxidation, 2-oxoglutarate => oxaloacetate (M00011)
  Gluconeogenesis, oxaloacetate => fructose-6P (M00003)
  Citrate cycle (TCA cycle, Krebs cycle) (M00009)
  Pyruvate oxidation, pyruvate => acetyl-CoA (M00307)
  Methylcitrate cycle (M00982)

Related pathways
  Glycolysis / Gluconeogenesis; Ascorbate and aldarate metabolism; Fatty acid biosynthesis; Fatty acid degradation; Oxidative phosphorylation; Arginine biosynthesis; Alanine, aspartate and glutamate metabolism; Valine, leucine and isoleucine degradation; Tyrosine metabolism; D-Amino acid metabolism; Glyoxylate and dicarboxylate metabolism
